One subsystem of Path2Models BMID000000141429, a genome-scale metabolic model of Lactobacillus reuteri (strain DSM 20016): 1 reaction and 1 gene.
The model assigns no subsystems; reactions are grouped by the KEGG pathway of their KEGG reaction, so a group may be only a fragment of its pathway. Arrows are two-way because the pipeline did not curate directions.

- H(+) + NADH(2-) + cyclohexanone <-> cyclohexanol + NAD(+) in the intracellular. cyclohexanol:NAD+ oxidoreductase (EC 1.1.1.1, 1.1.1.163, 1.1.1.243, 1.1.1.245, 1.1.1.90), encoded by Lreu_1578.

Subsystem: Caprolactam degradation